N-glycan degradation in Escherichia coli O104 H4 str 11 4632 C1
Subsystem of AGORA2 Escherichia coli O104 H4 str 11 4632 C1, a genome-scale metabolic model of Escherichia coli O104 H4 str 11 4632 C1, version 2.01. It holds 7 reactions and 7 genes.

reaction | equation | compartment | EC | gene rule | PMID
CMP-N-acetylneuraminate:alpha-N-acetylneuraminyl-2,3-beta-D-galactoside alpha-2,8-N-acetylneuraminyltransferase | CMP-N-acetyl-beta-neuraminate(2-) + alpha-N-acetylneuraminosyl-(2->3)-beta-D-galactosyl-(1->4)-beta-D-glucosylceramide(1-) ⇌ CMP + GD3 + proton | cytosol | - | WP_000347235.1 or EUKG_RS15100 | -
CMP-N-acetylneuraminate:alpha-N-acetylneuraminyl-2,3-beta-D-galactoside alpha-2,8-N-acetylneuraminyltransferase | alpha-N-Acetylneuraminyl-2,3-beta-D-galactosyl-R + CMP-N-acetyl-beta-neuraminate(2-) ⇌ alpha-N-Acetylneuraminyl-2,8-alpha-N-acetylneuraminyl-2,3-beta-D- galactosyl-R + CMP + proton | cytosol | - | WP_000347235.1 or EUKG_RS15100 | -
Acylneuraminyl hydrolase | N-acetylneuraminate + GT1b ⇌ GQ1 + Water | cytosol | - | WP_000871517.1 | -
Acylneuraminyl hydrolase | N-acetylneuraminate + D-galactosyl-N-acylsphingosine + proton ⇌ N-Acetylneuraminyl-Galactosylceramide + Water | cytosol | - | WP_000871517.1 | -
beta-L-galactose-1-phosphate phosphohydrolase | D-galactopyranose 1-phosphate + Water ⇌ L-Galactose + hydrogenphosphate | cytosol | - | WP_001299673.1 | -
D-Galactosyl-N-acetyl-D-galactosaminyl-(N-acetylneuraminyl)-D- galactosyl-D-glucosylceramide galactohydrolase | ganglioside GM1 + Water ⇌ N-Acetyl-D-galactosaminyl-1,4-beta-N-acetylneuraminyl-2,3-alpha-D- galactosyl-1,4-beta-D-glucosylceramide + D-Galactose | cytosol | - | EUKG_RS15435 | -
UDP-alpha-D-galactose:D-galactosyl-(1->4)-beta-D-glucosyl-R 3-beta-galactosyltransferase | D-Galactosyl-1,4-beta-D-glucosyl-R + UDP-D-galactose(2-) ⇌ D-Galactosyl-1,3-beta-D-galactosyl-1,4-beta-D-glucosyl-R + proton + UDP | cytosol | - | EUKG_RS16320 or WP_000139667.1 | -